One subsystem of Lactobacillus taiwanensis strain 111o (Tjmoutinho/Lactobacillus), a genome-scale metabolic model of Lactobacillus taiwanensis: 9 reactions and 4 genes.
The model file names no subsystems; reactions are grouped by the subsystem or pathway that their identifiers have in BiGG, VMH, KEGG or MetaCyc, so a group may be only a fragment of its pathway.

1. ATP:pantothenate 4'-phosphotransferase, EC 2.7.1.33
   ATP + PAN ⇌ ADP + H+ + 4-phosphopantothenate  (cytosol)
   Genes: 508451_._17_._peg_._1595 or 508451_._17_._peg_._1595

2. (R)-4'-Phosphopantothenate:L-cysteine ligase, EC 6.3.2.5
   CTP + L-Cysteine + 4-phosphopantothenate → PPi + CMP + 2 H+ + (R)-4'-Phosphopantothenoyl-L-cysteine  (cytosol)
   Genes: 508451_._17_._peg_._1557

3. ATP:pantothenate 4'-phosphotransferase, EC 2.7.1.33
   ATP + N-Pantothenoylcysteine ⇌ ADP + H+ + (R)-4'-Phosphopantothenoyl-L-cysteine  (cytosol)
   Genes: 508451_._17_._peg_._1595

4. N-[(R)-4'-Phosphopantothenoyl]-L-cysteine carboxy-lyase, EC 4.1.1.36
   H+ + (R)-4'-Phosphopantothenoyl-L-cysteine → CO2 + Phosphopantetheine  (cytosol)
   Genes: 508451_._17_._peg_._1557 and 508451_._17_._peg_._1557

5. ATP:pantetheine-4'-phosphate adenylyltransferase, EC 2.7.7.3
   ATP + Phosphopantetheine ⇌ PPi + Dephospho-CoA  (cytosol)
   Genes: 508451_._17_._peg_._1824

6. ATP:dephospho-CoA 3'-phosphotransferase, EC 2.7.1.24
   ATP + Dephospho-CoA → ADP + CoA + H+  (cytosol)
   Genes: 508451_._17_._peg_._1414

7. ATP:pantothenate 4'-phosphotransferase, EC 2.7.1.33, 2.7.1.34
   ATP + Pantetheine ⇌ ADP + H+ + Phosphopantetheine  (cytosol)
   Genes: 508451_._17_._peg_._1595

8. [Acyl-carrier-protein] 4'-pantetheine-phosphohydrolase, EC 3.1.4.14
   2 H+ + Phosphopantetheine + apo-ACP → H2O + ACP  (cytosol)

9. (R)-4'-Phosphopantothenate:L-cysteine ligase, EC 6.3.2.5, 6.3.2.51
   ATP + L-Cysteine + 4-phosphopantothenate → PPi + AMP + 2 H+ + (R)-4'-Phosphopantothenoyl-L-cysteine  (cytosol)
   Genes: 508451_._17_._peg_._1557

Genes: 508451_._17_._peg_._1557, 508451_._17_._peg_._1414, 508451_._17_._peg_._1824, 508451_._17_._peg_._1595

Subsystem: Pantothenate and CoA biosynthesis